# Cardiolipin Biosynthesis CL(i-15:0/i-17:0/24:0/25:0) (PW477970)

Organism: Homo sapiens
Category: Metabolic

## Summary
Cardiolipin (CL) is an important component of the inner mitochondrial membrane where it constitutes about 20% of the total lipid composition. It is essential for the optimal function of numerous enzymes that are involved in mitochondrial energy metabolism (Wikipedia). Cardiolipin biosynthesis occurs mainly in the mitochondria, but there also exists an alternative synthesis route for CDP-diacylglycerol that takes place in the endoplasmic reticulum. This second route may supplement this pathway. All membrane-localized enzymes are coloured dark green in the image. First, dihydroxyacetone phosphate (or glycerone phosphate) from glycolysis is used by the cytosolic enzyme glycerol-3-phosphate dehydrogenase [NAD(+)] to synthesize sn-glycerol 3-phosphate. Second, the mitochondrial outer membrane enzyme glycerol-3-phosphate acyltransferase esterifies an acyl-group to the sn-1 position of sn-glycerol 3-phosphate to form 1-acyl-sn-glycerol 3-phosphate (lysophosphatidic acid or LPA). Third, the enzyme 1-acyl-sn-glycerol-3-phosphate acyltransferase converts LPA into phosphatidic acid (PA or 1,2-diacyl-sn-glycerol 3-phosphate) by esterifying an acyl-group to the sn-2 position of the glycerol backbone. PA is then transferred to the inner mitochondrial membrane to continue cardiolipin synthesis. Fourth, magnesium-dependent phosphatidate cytidylyltransferase catalyzes the conversion of PA into CDP-diacylglycerol. Fifth, CDP-diacylglycerol--glycerol-3-phosphate 3-phosphatidyltransferase synthesizes phosphatidylglycerophosphate (PGP). Sixth, phosphatidylglycerophosphatase and protein-tyrosine phosphatase dephosphorylates PGP to form phosphatidylglycerol (PG). Last, cardiolipin synthase catalyzes the synthesis of cardiolipin by transferring a phosphatidyl group from a second CDP-diacylglycerol to PG. It requires a divalent metal cation cofactor.

## Proteins
Glycerol-3-phosphate dehydrogenase [NAD(+)], cytoplasmic (GPD1, P21695); 1-Acyl-sn-glycerol-3-phosphate acyltransferase epsilon (AGPAT5, Q9NUQ2); Phosphatidate cytidylyltransferase 2 (CDS2, O95674); CDP-diacylglycerol--glycerol-3-phosphate 3-phosphatidyltransferase, mitochondrial (PGS1, Q32NB8); Phosphatidylglycerophosphatase and protein-tyrosine phosphatase 1 (PTPMT1, Q8WUK0); Cardiolipin synthase (CRLS1, Q9UJA2); Glycerol-3-phosphate acyltransferase

## Genes in the diagram
GPAM

## Metabolites
CDP-DG(i-15:0/i-17:0); Coenzyme A; Cytidine monophosphate; Cytidine triphosphate; Dihydroxyacetone phosphate; Glycerol 3-phosphate; Hydrogen Ion; Isoheptadecanoyl-CoA; Isopentadecanoyl-CoA; LysoPA(i-15:0/0:0); NAD; NADH; PA(i-15:0/i-17:0); PG(16:0/16:0); Phosphate; Pyrophosphate; Water

## Reactions among these elements
1. Dihydroxyacetone phosphate + NADH => Glycerol 3-phosphate + NAD; enzyme: Glycerol-3-phosphate dehydrogenase [NAD(+)], cytoplasmic (GPD1)
2. Isopentadecanoyl-CoA + Glycerol 3-phosphate => Coenzyme A + LysoPA(i-15:0/0:0); enzyme: Glycerol-3-phosphate acyltransferase

## References
PMID 16678169, PMID 21173190, PMID 22409430, PMID 16460752